Alternate Carbon and Nitrogen source, Amines and Polyamines Metabolism in an organism or community that the file does not name
Subsystem of SRR9274948.asm1 (Gibbons-Lab/2021_microbiome_course_data), a genome-scale metabolic model of an organism or community that the file does not name. It holds 11 reactions and 2 genes.
The model file names no subsystems; reactions are grouped by the subsystem or pathway that their identifiers have in BiGG, VMH, KEGG or MetaCyc, so a group may be only a fragment of its pathway.

- Choline sulfate + H2O -> Choline + H+ + Sulfate in the cytosol. CHOLINE-SULFATASE-RXN (EC 3.1.6.6), no gene assigned.
- Creatine cytosol + H2O -> Sarcosine + Urea in the cytosol. Creatinase, no gene assigned.
- O2 + Sarcosine + 5,6,7,8-Tetrahydrofolate -> Glycine + Hydrogen peroxide + 5,10-Methylenetetrahydrofolate in the cytosol. Sarcosine oxidase  tetrahydrofolate dependent, no gene assigned.
- L-Carnitine + NAD+ -> 3 dehydrocarnitine + H+ + NADH in the cytosol. Carnitine 3 dehydrogenase, no gene assigned.
- 3 dehydrocarnitine + Succinyl-CoA -> 3 dehydrocarnitine coenzyme A + Succinate in the cytosol. 3 oxoacid CoA transferase  Succinyl CoA dehydrocarnitine, no gene assigned.
- CoA + 3 dehydrocarnitine coenzyme A <-> Acetyl-CoA + Glycine betaine coenzyme A in the cytosol. Glycine betaine CoA C acetyltransferase, no gene assigned.
- Glycine betaine coenzyme A + H2O -> CoA + Glycine betaine + H+ in the cytosol. Glycine betaine CoA thioesterase, no gene assigned.
- Creatinine + H2O + H+ -> N Methylhydantoin + Ammonium in the cytosol. Creatinine iminohydrolase, encoded by k141_33_42.
- ATP + 2 H2O + N Methylhydantoin -> N Carbamoylsarcosine + ADP + 2 H+ + Phosphate in the cytosol. N methylhydantoinase  ATP hydrolysing, no gene assigned.
- N Carbamoylsarcosine + H2O + 2 H+ -> CO2 + Ammonium + Sarcosine in the cytosol. N carbamoylsarcosine amidohydrolase, no gene assigned.
- Putrescine + Pyruvate -> 4-Aminobutanal + L-Alanine in the cytosol. Putrescine Transaminase  pyruvate, encoded by k141_17_14.